Cardiolipin Biosynthesis CL(i-12:0/i-19:0/a-17:0/i-15:0)[rac] (SMP0524806)

Organism: Mus musculus
Category: Metabolite Pathway / Metabolic

Summary
Cardiolipin (CL) is an important component of the inner mitochondrial membrane where it constitutes about 20% of the total lipid composition. It is essential for the optimal function of numerous enzymes that are involved in mitochondrial energy metabolism (Wikipedia). Cardiolipin biosynthesis occurs mainly in the mitochondria, but there also exists an alternative synthesis route for CDP-diacylglycerol that takes place in the endoplasmic reticulum. This second route may supplement this pathway. All membrane-localized enzymes are coloured dark green in the image. First, dihydroxyacetone phosphate (or glycerone phosphate) from glycolysis is used by the cytosolic enzyme glycerol-3-phosphate dehydrogenase [NAD(+)] to synthesize sn-glycerol 3-phosphate. Second, the mitochondrial outer membrane enzyme glycerol-3-phosphate acyltransferase esterifies an acyl-group to the sn-1 position of sn-glycerol 3-phosphate to form 1-acyl-sn-glycerol 3-phosphate (lysophosphatidic acid or LPA). Third, the enzyme 1-acyl-sn-glycerol-3-phosphate acyltransferase converts LPA into phosphatidic acid (PA or 1,2-diacyl-sn-glycerol 3-phosphate) by esterifying an acyl-group to the sn-2 position of the glycerol backbone. PA is then transferred to the inner mitochondrial membrane to continue cardiolipin synthesis. Fourth, magnesium-dependent phosphatidate cytidylyltransferase catalyzes the conversion of PA into CDP-diacylglycerol. Fifth, CDP-diacylglycerol--glycerol-3-phosphate 3-phosphatidyltransferase synthesizes phosphatidylglycerophosphate (PGP). Sixth, phosphatidylglycerophosphatase and protein-tyrosine phosphatase dephosphorylates PGP to form phosphatidylglycerol (PG). Last, cardiolipin synthase catalyzes the synthesis of cardiolipin by transferring a phosphatidyl group from a second CDP-diacylglycerol to PG. It requires a divalent metal cation cofactor.

Proteins
Glycerol-3-phosphate dehydrogenase [NAD(+)], cytoplasmic (Gpd1, P13707); Glycerol-3-phosphate dehydrogenase [NAD(+)], cytoplasmic (Gpd1, Q5DTS5); 1-Acyl-sn-glycerol-3-phosphate acyltransferase epsilon (Agpat5, Q9D1E8); 1-acyl-sn-glycerol-3-phosphate acyltransferase epsilon (Agpat5, Q8CGN6); Phosphatidate cytidylyltransferase 2 (Cds2, Q99L43); Phosphatidate cytidylyltransferase 2 (Cds2, Q6NSU1); CDP-diacylglycerol--glycerol-3-phosphate 3-phosphatidyltransferase, mitochondrial (Pgs1, Q8BHF7); CDP-diacylglycerol--glycerol-3-phosphate 3-phosphatidyltransferase, mitochondrial (Pgs1, Q8R4R7); Phosphatidylglycerophosphatase and protein-tyrosine phosphatase 1 (Ptpmt1, Q66GT5); Phosphatidylglycerophosphatase and protein-tyrosine phosphatase 1 (Ptpmt1, Q9D622); Glycerol-3-phosphate acyltransferase; Cardiolipin synthase

Genes in the diagram
Gpam, Crls1

Metabolites
CDP-DG(a-17:0/i-15:0); CDP-DG(i-12:0/i-19:0); Coenzyme A; Cytidine monophosphate; Cytidine triphosphate; Dihydroxyacetone phosphate; Glycerol 3-phosphate; Hydrogen Ion; Isododecanoyl-CoA; Isononadecanoyl-CoA; LysoPA(i-12:0/0:0); NAD; NADH; PA(i-12:0/i-19:0); PG(16:0/16:0); PGP(i-12:0/i-19:0); Phosphate; Pyrophosphate; Water

Reactions among these elements
1. Dihydroxyacetone phosphate + NADH => Glycerol 3-phosphate + NAD; catalyst: Glycerol-3-phosphate dehydrogenase [NAD(+)], cytoplasmic (Gpd1)
2. Isododecanoyl-CoA + Glycerol 3-phosphate => Coenzyme A + LysoPA(i-12:0/0:0); catalyst: Glycerol-3-phosphate acyltransferase
3. LysoPA(i-12:0/0:0) + Isononadecanoyl-CoA => PA(i-12:0/i-19:0) + Coenzyme A; catalyst: 1-Acyl-sn-glycerol-3-phosphate acyltransferase epsilon
4. Cytidine triphosphate + PA(i-12:0/i-19:0) => Pyrophosphate + CDP-DG(i-12:0/i-19:0); catalyst: Phosphatidate cytidylyltransferase 2
5. CDP-DG(i-12:0/i-19:0) + Glycerol 3-phosphate => PGP(i-12:0/i-19:0) + Cytidine monophosphate; catalyst: CDP-diacylglycerol--glycerol-3-phosphate 3-phosphatidyltransferase, mitochondrial

References
PMID 3027100, PMID 3755721, PMID 3015943, PMID 1721057, PMID 16682971, PMID 16141072